Butanoate metabolism in Mycoplasma conjunctivae HRC 581T
Subsystem of EMBL GEMs Mycoplasma conjunctivae HRC 581T, a genome-scale metabolic model of Mycoplasma conjunctivae HRC 581T. It holds 3 reactions and 1 gene.
The model file names no subsystems; reactions are grouped by the subsystem or pathway that their identifiers have in BiGG, VMH, KEGG or MetaCyc, so a group may be only a fragment of its pathway.

1. Butyrate kinase, EC 2.7.2.7
   ATP + Butyrate (n-C4:0) -> ADP + Butanoyl phosphate  (cytosol)

2. Phosphate butyryltransferase, EC 2.3.1.19
   Butanoyl-CoA + Phosphate <-> CoA + Butanoyl phosphate  (cytosol)
   Genes: WP_041594471.1

3. HCO3 equilibration reaction, EC 4.2.1.1
   CO2 + H2O <-> H+ + Bicarbonate  (cytosol)
   Genes: none (spontaneous)